AGORA2 Haemophilus influenzae RdAW: CoA synthesis
Organism: Haemophilus influenzae RdAW
11 reactions and 6 genes.
Reactions are grouped by the subsystem they have in other AGORA2 strains.

- apoprotein + CoA => acyl carrier protein + H+ + adenosine 3,5-bismonophosphate(4-) in the cytoplasm. acyl-carrier protein synthase (EC 2.7.8.7), no gene assigned.
- 3-methyl-2-oxobutanoate + H2O + 5,10-Methylenetetrahydrofolate => 2-Dehydropantoate + 5,6,7,8-Tetrahydrofolate in the cytoplasm. 3-methyl-2-oxobutanoate hydroxymethyltransferase (EC 2.1.2.11), no gene assigned.
- 2-Dehydropantoate + H+ + NADPH <=> NADP+ + (R)-Pantoate in the cytoplasm. 2 dehydropantoate 2 reductase (EC 1.1.1.169), encoded by HICG_RS00335.
- beta-alanine + ATP + (R)-Pantoate => AMP + H+ + (R)-Pantothenate + Diphosphate in the cytoplasm. pantothenate synthase (EC 6.3.2.1), no gene assigned.
- ATP + (R)-Pantothenate => D-4-Phosphopantothenate + ADP + H+ in the cytoplasm. Pantothenate Kinase (EC 2.7.1.33), encoded by 656912.3.1756_7.peg.
- D-4-Phosphopantothenate + ATP + L-cysteine => N-((R)-4-Phosphopantothenoyl)-L-cysteine + AMP + H+ + Diphosphate in the cytoplasm. Phosphopantothenate-Cysteine Ligase (EC 6.3.2.-, 6.3.2.5), encoded by HICG_RS07480.
- N-((R)-4-Phosphopantothenoyl)-L-cysteine + H+ => CO2 + Pantetheine 4-phosphate in the cytoplasm. Phosphopantothenoylcysteine Decarboxylase (EC 4.1.1.36), encoded by 656912.3.235.peg.
- ATP + H+ + Pantetheine 4-phosphate => Dephospho-CoA + Diphosphate in the cytoplasm. Phosphopantetheine Adenylyltransferase (Ec 2.7.7.3), encoded by 656912.3.1588_15.peg.
- ATP + Dephospho-CoA => ADP + CoA + H+ in the cytoplasm. Dephospho Coenzyme A Kinase (EC 2.7.1.24), encoded by 656912.3.172_12.peg.
- ATP + pantetheine <=> ADP + H+ + Pantetheine 4-phosphate in the cytoplasm. ATP:Pantothenate 4-Phosphotransferase (EC 2.7.1.33), encoded by 656912.3.1756_7.peg.
- D-4-Phosphopantothenate + CTP + L-cysteine => N-((R)-4-Phosphopantothenoyl)-L-cysteine + CMP + H+ + Diphosphate in the cytoplasm. (R)-4-Phosphopantothenate:L-Cysteine Ligase Ec:6.3.2.5, encoded by 656912.3.235.peg.